Cardiolipin Biosynthesis CL(18:2(9Z,12Z)/18:4(6Z,9Z,12Z,15Z)/22:6(4Z,7Z,10Z,13Z,16Z,19Z)/20:5(5Z,8Z,11Z,14Z,17Z)) (SMP0217915)

Organism: Homo sapiens
Category: Metabolite Pathway / Metabolic

Summary:
Cardiolipin (CL) is an important component of the inner mitochondrial membrane where it constitutes about 20% of the total lipid composition. It is essential for the optimal function of numerous enzymes that are involved in mitochondrial energy metabolism (Wikipedia). Cardiolipin biosynthesis occurs mainly in the mitochondria, but there also exists an alternative synthesis route for CDP-diacylglycerol that takes place in the endoplasmic reticulum. This second route may supplement this pathway. All membrane-localized enzymes are coloured dark green in the image. First, dihydroxyacetone phosphate (or glycerone phosphate) from glycolysis is used by the cytosolic enzyme glycerol-3-phosphate dehydrogenase [NAD(+)] to synthesize sn-glycerol 3-phosphate. Second, the mitochondrial outer membrane enzyme glycerol-3-phosphate acyltransferase esterifies an acyl-group to the sn-1 position of sn-glycerol 3-phosphate to form 1-acyl-sn-glycerol 3-phosphate (lysophosphatidic acid or LPA). Third, the enzyme 1-acyl-sn-glycerol-3-phosphate acyltransferase converts LPA into phosphatidic acid (PA or 1,2-diacyl-sn-glycerol 3-phosphate) by esterifying an acyl-group to the sn-2 position of the glycerol backbone. PA is then transferred to the inner mitochondrial membrane to continue cardiolipin synthesis. Fourth, magnesium-dependent phosphatidate cytidylyltransferase catalyzes the conversion of PA into CDP-diacylglycerol. Fifth, CDP-diacylglycerol--glycerol-3-phosphate 3-phosphatidyltransferase synthesizes phosphatidylglycerophosphate (PGP). Sixth, phosphatidylglycerophosphatase and protein-tyrosine phosphatase dephosphorylates PGP to form phosphatidylglycerol (PG). Last, cardiolipin synthase catalyzes the synthesis of cardiolipin by transferring a phosphatidyl group from a second CDP-diacylglycerol to PG. It requires a divalent metal cation cofactor.

References:
PMID 16678169, PMID 21173190, PMID 22409430, PMID 18238778, PMID 16460752, PMID 24549054, PMID 7772607, PMID 14702039, PMID 17974005